EMBL GEMs Prevotella bryantii B14: Glycolysis / Gluconeogenesis
Organism: Prevotella bryantii B14
14 reactions and 17 genes.
The model file names no subsystems; reactions are grouped by the subsystem or pathway that their identifiers have in BiGG, VMH, KEGG or MetaCyc, so a group may be only a fragment of its pathway.

1. Enolase, EC 4.2.1.11
   D-Glycerate 2-phosphate <-> H2O + Phosphoenolpyruvate  (cytosol)
   Genes: WP_006283776.1

2. Pyruvate kinase, EC 2.7.1.40
   ADP + H+ + Phosphoenolpyruvate -> ATP + Pyruvate  (cytosol)
   Genes: WP_006282796.1 or WP_006283145.1

3. Hexokinase (D-glucose:ATP), EC 2.7.1.2
   ATP + D-Glucose -> ADP + D-Glucose 6-phosphate + H+  (cytosol)
   Genes: WP_006283463.1

4. Glucose-6-phosphate isomerase, EC 5.3.1.9
   D-Glucose 6-phosphate <-> D-Fructose 6-phosphate  (cytosol)
   Genes: WP_006282268.1

5. Phosphofructokinase, EC 2.7.1.11
   ATP + D-Fructose 6-phosphate -> ADP + D-Fructose 1,6-bisphosphate + H+  (cytosol)
   Genes: WP_006282235.1

6. Fructose-bisphosphate aldolase, EC 4.1.2.13
   D-Fructose 1,6-bisphosphate <-> Dihydroxyacetone phosphate + Glyceraldehyde 3-phosphate  (cytosol)
   Genes: WP_006283626.1

7. Triose-phosphate isomerase, EC 5.3.1.1
   Dihydroxyacetone phosphate <-> Glyceraldehyde 3-phosphate  (cytosol)
   Genes: WP_006282973.1

8. Glyceraldehyde-3-phosphate dehydrogenase, EC 1.2.1.59
   Glyceraldehyde 3-phosphate + Nicotinamide adenine dinucleotide + Phosphate <-> 3-Phospho-D-glyceroyl phosphate + H+ + Nicotinamide adenine dinucleotide - reduced  (cytosol)
   Genes: WP_006283436.1

9. Phosphoglycerate kinase, EC 2.7.2.3
   3-Phospho-D-glycerate + ATP <-> 3-Phospho-D-glyceroyl phosphate + ADP  (cytosol)
   Genes: WP_006282973.1

10. Fructose-bisphosphatase, EC 3.1.3.11
   D-Fructose 1,6-bisphosphate + H2O -> D-Fructose 6-phosphate + Phosphate  (cytosol)
   Genes: WP_006282989.1

11. Phosphoglycerate mutase, EC 5.4.2.12
   D-Glycerate 2-phosphate <-> 3-Phospho-D-glycerate  (cytosol)
   Genes: WP_006281167.1 or WP_006281611.1 or WP_006283167.1

12. Glycogen phosphorylase
   Glycogen + Phosphate -> D-Glucose 1-phosphate  (cytosol)
   Genes: WP_006282475.1 or WP_006283440.1

13. Glucose-1-phosphate adenylyltransferase, EC 2.7.7.27
   ATP + D-Glucose 1-phosphate + H+ -> ADPglucose + Diphosphate  (cytosol)

14. Glycogen synthase (ADPGlc), EC 2.4.1.21
   ADPglucose -> ADP + Glycogen + H+  (cytosol)
   Genes: WP_006281807.1 or WP_027453722.1